NL_bin_38_pep (JianfengLiu1/Biohydrogen_GEMs_iMeta): Cysteine Metabolism
Organism: an organism or community that the file does not name
6 reactions and 6 genes.
The model file names no subsystems; reactions are grouped by the subsystem or pathway that their identifiers have in BiGG, VMH, KEGG or MetaCyc, so a group may be only a fragment of its pathway.

1. Alanyl aminopeptidase (cys-gly) (AMPTASECG), EC 3.4.11.1, 3.4.11.2, 3.4.11.23, 3.4.13.-, 3.4.13.18
   Cys Gly + H2O => L-Cysteine + Glycine  (cytosol)
   Genes: NL_bin_38_GM001281 or NL_bin_38_GM001646
   Rhea 28783, 28784; KEGG R00899; MetaNetX MNXR95828

2. Cysteine Desulfhydrase (CYSDS), EC 4.4.1.1, 4.4.1.28, 4.4.1.8
   L-Cysteine + H2O => Hydrogen sulfide + Ammonium + Pyruvate  (cytosol)
   Genes: NL_bin_38_GM000206 or NL_bin_38_GM001467
   Rhea 24931, 24932; KEGG R00782; MetaNetX MNXR96994

3. Cysteine synthase (CYSS), EC 2.5.1.47, 2.5.1.65
   O-Acetyl-L-serine + Hydrogen sulfide => Acetate + L-Cysteine + H+  (cytosol)
   Genes: NL_bin_38_GM000594 or NL_bin_38_GM000669
   Rhea 14829, 14830; KEGG R00897; MetaNetX MNXR97007

4. Cysteine synthase (CYSS_2), EC 2.5.1.47, 2.5.1.65
   O-Acetyl-L-serine + Hydrogen sulfide => Acetate + L-Cysteine + H+  (cytosol)
   Genes: NL_bin_38_GM000594
   Rhea 14829, 14830; KEGG R00897; MetaNetX MNXR97007

5. Serine O-acetyltransferase (SERAT), EC 2.3.1.30
   Acetyl-CoA + L-Serine <=> O-Acetyl-L-serine + CoA  (cytosol)
   Rhea 24560, 24561; KEGG R00586; MetaNetX MNXR104275

6. Cysteine synthase  Thiosulfate (AHSERL4), EC 2.5.1.47, 2.5.1.49, 4.2.99.8
   O-Acetyl-L-serine + Reduced thioredoxin + Thiosulfate => Acetate + L-Cysteine + H+ + Sulfite + Oxidized thioredoxin  (cytosol)
   Genes: NL_bin_38_GM000594
   KEGG R04859; MetaNetX MNXR95636